# Cardiolipin Biosynthesis CL(16:0/14:0/18:2(9Z,12Z)/22:5(7Z,10Z,13Z,16Z,19Z)) (SMP0205741)

Organism: Homo sapiens
Category: Metabolite Pathway / Metabolic

## Description
Cardiolipin (CL) is an important component of the inner mitochondrial membrane where it constitutes about 20% of the total lipid composition. It is essential for the optimal function of numerous enzymes that are involved in mitochondrial energy metabolism (Wikipedia). Cardiolipin biosynthesis occurs mainly in the mitochondria, but there also exists an alternative synthesis route for CDP-diacylglycerol that takes place in the endoplasmic reticulum. This second route may supplement this pathway. All membrane-localized enzymes are coloured dark green in the image. First, dihydroxyacetone phosphate (or glycerone phosphate) from glycolysis is used by the cytosolic enzyme glycerol-3-phosphate dehydrogenase [NAD(+)] to synthesize sn-glycerol 3-phosphate. Second, the mitochondrial outer membrane enzyme glycerol-3-phosphate acyltransferase esterifies an acyl-group to the sn-1 position of sn-glycerol 3-phosphate to form 1-acyl-sn-glycerol 3-phosphate (lysophosphatidic acid or LPA). Third, the enzyme 1-acyl-sn-glycerol-3-phosphate acyltransferase converts LPA into phosphatidic acid (PA or 1,2-diacyl-sn-glycerol 3-phosphate) by esterifying an acyl-group to the sn-2 position of the glycerol backbone. PA is then transferred to the inner mitochondrial membrane to continue cardiolipin synthesis. Fourth, magnesium-dependent phosphatidate cytidylyltransferase catalyzes the conversion of PA into CDP-diacylglycerol. Fifth, CDP-diacylglycerol--glycerol-3-phosphate 3-phosphatidyltransferase synthesizes phosphatidylglycerophosphate (PGP). Sixth, phosphatidylglycerophosphatase and protein-tyrosine phosphatase dephosphorylates PGP to form phosphatidylglycerol (PG). Last, cardiolipin synthase catalyzes the synthesis of cardiolipin by transferring a phosphatidyl group from a second CDP-diacylglycerol to PG. It requires a divalent metal cation cofactor.

## Reactions among these elements
1. Dihydroxyacetone phosphate + NADH => Glycerol 3-phosphate + NAD; enzyme: Glycerol-3-phosphate dehydrogenase [NAD(+)], cytoplasmic (GPD1)

## Proteins
Glycerol-3-phosphate dehydrogenase [NAD(+)], cytoplasmic (GPD1, P21695); 1-Acyl-sn-glycerol-3-phosphate acyltransferase epsilon (AGPAT5, Q9NUQ2); Phosphatidate cytidylyltransferase 2 (CDS2, O95674); CDP-diacylglycerol--glycerol-3-phosphate 3-phosphatidyltransferase, mitochondrial (PGS1, Q32NB8); Phosphatidylglycerophosphatase and protein-tyrosine phosphatase 1 (PTPMT1, Q8WUK0); Cardiolipin synthase (CRLS1, Q9UJA2); Glycerol-3-phosphate acyltransferase

## Genes in the diagram
GPAM

## Metabolites
CDP-DG(16:0/14:0); CDP-DG(18:2(9Z,12Z)/22:5(7Z,10Z,13Z,16Z,19Z)); Coenzyme A; Cytidine monophosphate; Cytidine triphosphate; Dihydroxyacetone phosphate; Glycerol 3-phosphate; Hydrogen Ion; LysoPA(16:0/0:0); NAD; NADH; PA(16:0/14:0); PG(16:0/16:0); PGP(16:0/14:0); Phosphate; Pyrophosphate; Tetradecanoyl-CoA ; Water

## References
PMID 16678169, PMID 21173190, PMID 22409430, PMID 16460752, PMID 24549054, PMID 7772607, PMID 14702039, PMID 17974005